glucosylglycerol biosynthesis in an organism or community that the file does not name
Subsystem of BL (cumbof/muODE), a genome-scale metabolic model of an organism or community that the file does not name. It holds 8 reactions and 3 genes.

- H+ + NADH + Glycerone-phosphate => NAD + Glycerol-3-phosphate in the cytosol. sn-Glycerol-3-phosphate:NAD+ 2-oxidoreductase (EC 1.1.1.94), encoded by CP001095_1_315.
- H+ + NADPH + Glycerone-phosphate => NADP + Glycerol-3-phosphate in the cytosol. sn-Glycerol-3-phosphate:NADP+ 2-oxidoreductase (EC 1.1.1.94), encoded by CP001095_1_315.
- ATP + Glucose-1-phosphate <=> PPi + ADPglucose in the cytosol. ATP:alpha-D-glucose-1-phosphate adenylyltransferase (EC 2.7.7.27), encoded by CP001095_1_1639.
- Glucose-1-phosphate <=> D-glucose-6-phosphate in the cytosol. alpha-D-Glucose 1-phosphate 1,6-phosphomutase (EC 5.4.2.2), encoded by CP001095_1_2245.
- Ribose 1-phosphate <=> ribose-5-phosphate in the cytosol. D-Ribose 1,5-phosphomutase (EC 5.4.2.2), encoded by CP001095_1_2245.
- alpha-D-Hexose 1-phosphate <=> alpha-D-Hexose 6-phosphate in the cytosol. alpha-D-Hexose 1-phosphate 1,6-phosphomutase (EC 5.4.2.2), encoded by CP001095_1_2245.
- Glucose-1-phosphate <=> beta-D-Glucose 6-phosphate in the cytosol. alpha-D-glucose 1,6-phosphomutase (EC 5.4.2.2), encoded by CP001095_1_2245.
- Ribose 1-phosphate <=> alpha-D-Ribose 5-phosphate in the cytosol. D-Ribose 1,5-phosphomutase (EC 5.4.2.2), encoded by CP001095_1_2245.

Genes: CP001095_1_315, CP001095_1_1639, CP001095_1_2245